Biosynthesis of cofactors - Streptococcus suis GZ1 (serotype 2)
KEGG pathway ssw01240
Organism: Streptococcus suis GZ1 (serotype 2) (Prokaryotes > Bacteria > Bacilli > Streptococcus)
Genes are placed on KEGG's reference pathway by orthology. The organism may not use every step.
Class: Pathway map

[Pyrimidine ribonucleotide biosynthesis, UMP => UDP/UTP,CDP/CTP (module M00052, complete in this genome)]
Step 1: UMP <=> UDP. ATP + UMP <=> ADP + UDP (R00158, EC 2.7.4.22). Catalysed by uridylate kinase: SSGZ1_1177.
Step 2: UDP <=> UTP. ATP + UDP <=> ADP + UTP (R00156, EC 2.7.4.6). Catalysed by nucleoside-diphosphate kinase: SSGZ1_0820.
Step 3: UTP => CTP. ATP + UTP + Ammonia <=> ADP + Orthophosphate + CTP (R00571, EC 6.3.4.2). Catalysed by CTP synthase: SSGZ1_0308. Alternatively: ATP + UTP + L-Glutamine + H2O <=> ADP + Orthophosphate + CTP + L-Glutamate (R00573, EC 6.3.4.2). Catalysed by CTP synthase: SSGZ1_0308.
Step 4: CTP <=> CDP. ATP + CDP <=> ADP + CTP (R00570, EC 2.7.4.6). Catalysed by nucleoside-diphosphate kinase: SSGZ1_0820.

[Coenzyme A biosynthesis, pantothenate => CoA (module M00120, complete in this genome)]
Step 1: Pantothenate => D-4'-Phosphopantothenate. ATP + Pantothenate <=> ADP + D-4'-Phosphopantothenate (R03018, EC 2.7.1.33). Catalysed by type I pantothenate kinase: SSGZ1_0959.
Step 2: D-4'-Phosphopantothenate => (R)-4'-Phosphopantothenoyl-L-cysteine. CTP + D-4'-Phosphopantothenate + L-Cysteine <=> CMP + Diphosphate + (R)-4'-Phosphopantothenoyl-L-cysteine (R04231, EC 6.3.2.5). Catalysed by phosphopantothenate---cysteine ligase (CTP): SSGZ1_0678.
Step 3: (R)-4'-Phosphopantothenoyl-L-cysteine => Pantetheine 4'-phosphate. (R)-4'-Phosphopantothenoyl-L-cysteine <=> Pantetheine 4'-phosphate + CO2 (R03269, EC 4.1.1.36). Catalysed by phosphopantothenoylcysteine decarboxylase: SSGZ1_0677.
Step 4: Pantetheine 4'-phosphate => Dephospho-CoA. ATP + Pantetheine 4'-phosphate <=> Diphosphate + Dephospho-CoA (R03035, EC 2.7.7.3). Catalysed by pantetheine-phosphate adenylyltransferase: SSGZ1_1510.
Step 5: Dephospho-CoA => CoA. ATP + Dephospho-CoA <=> ADP + CoA (R00130, EC 2.7.1.24). Catalysed by dephospho-CoA kinase: SSGZ1_1238.

[Adenine ribonucleotide biosynthesis, IMP => ADP,ATP (module M00049, complete in this genome)]
Step 1: IMP => N6-(1,2-Dicarboxyethyl)-AMP. GTP + IMP + L-Aspartate <=> GDP + Orthophosphate + N6-(1,2-Dicarboxyethyl)-AMP (R01135, EC 6.3.4.4). Catalysed by adenylosuccinate synthase: SSGZ1_1780.
Step 2: N6-(1,2-Dicarboxyethyl)-AMP => AMP. N6-(1,2-Dicarboxyethyl)-AMP <=> Fumarate + AMP (R01083, EC 4.3.2.2). Catalysed by adenylosuccinate lyase: SSGZ1_0036.
Step 3: AMP => ADP. ATP + AMP <=> 2 ADP (R00127, EC 2.7.4.3). Catalysed by adenylate kinase: SSGZ1_0089.
Step 4: ADP => ATP. ATP + NDP <=> ADP + Nucleoside triphosphate (R00331, EC 2.7.4.6). Catalysed by nucleoside-diphosphate kinase: SSGZ1_0820.

[C1-unit interconversion, prokaryotes (module M00140, complete in this genome)]
Step 1: Tetrahydrofolate => 5,10-Methylenetetrahydrofolate. 5,10-Methylenetetrahydrofolate + Glycine + H2O <=> Tetrahydrofolate + L-Serine (R00945, EC 2.1.2.1). Catalysed by glycine hydroxymethyltransferase: SSGZ1_0831.
Step 2: 5,10-Methylenetetrahydrofolate <=> 5,10-Methenyltetrahydrofolate. 5,10-Methylenetetrahydrofolate + NADP+ <=> 5,10-Methenyltetrahydrofolate + NADPH (R01220, EC 1.5.1.5). Catalysed by methylenetetrahydrofolate dehydrogenase (NADP+) / methenyltetrahydrofolate cyclohydrolase: SSGZ1_0444.
Step 3: 5,10-Methenyltetrahydrofolate <=> 10-Formyltetrahydrofolate. 5,10-Methenyltetrahydrofolate + H2O <=> 10-Formyltetrahydrofolate + H+ (R01655, EC 3.5.4.9). Catalysed by methylenetetrahydrofolate dehydrogenase (NADP+) / methenyltetrahydrofolate cyclohydrolase: SSGZ1_0444.
Step 4: 10-Formyltetrahydrofolate => Tetrahydrofolate. Tetrahydrofolate + Formate + ATP <=> ADP + Orthophosphate + 10-Formyltetrahydrofolate (R00943, EC 6.3.4.3). Catalysed by formate--tetrahydrofolate ligase: SSGZ1_0679.

[De novo pyrimidine biosynthesis, glutamine (+ PRPP) => UMP (module M00051, partly present)]
Step 1: L-Glutamine => Carbamoyl phosphate. 2 ATP + L-Glutamine + HCO3- + H2O <=> 2 ADP + Orthophosphate + L-Glutamate + Carbamoyl phosphate (R00575, EC 6.3.5.5). Catalysed by carbamoyl-phosphate synthase large subunit: SSGZ1_0776; carbamoyl-phosphate synthase small subunit: SSGZ1_0775.
Step 2: Carbamoyl phosphate => N-Carbamoyl-L-aspartate. Carbamoyl phosphate + L-Aspartate <=> Orthophosphate + N-Carbamoyl-L-aspartate (R01397, EC 2.1.3.2). Catalysed by aspartate carbamoyltransferase catalytic subunit: SSGZ1_0774.
Step 3: N-Carbamoyl-L-aspartate => (S)-Dihydroorotate. (S)-Dihydroorotate + H2O <=> N-Carbamoyl-L-aspartate (R01993, EC 3.5.2.3). Catalysed by dihydroorotase: SSGZ1_0886.
Step 4: (S)-Dihydroorotate => Orotate. (S)-Dihydroorotate + Fumarate <=> Orotate + Succinate (R01867, EC 1.3.98.1). Catalysed by dihydroorotate dehydrogenase (fumarate): SSGZ1_0229. Alternatively: (S)-Dihydroorotate + NAD+ <=> Orotate + H+ + NADH (R01869, EC 1.3.1.14). Catalysed by dihydroorotate dehydrogenase electron transfer subunit: SSGZ1_0893; dihydroorotate dehydrogenase (NAD+) catalytic subunit: SSGZ1_0892.
Step 5: Orotate + 5-Phospho-alpha-D-ribose 1-diphosphate => Orotidine 5'-phosphate. Orotidine 5'-phosphate + Diphosphate <=> Orotate + 5-Phospho-alpha-D-ribose 1-diphosphate (R01870, EC 2.4.2.10). Catalysed by orotate phosphoribosyltransferase: SSGZ1_0889.
Step 6: Orotidine 5'-phosphate => UMP. Orotidine 5'-phosphate <=> UMP + CO2 (R00965, EC 4.1.1.23). Catalysed by orotidine-5'-phosphate decarboxylase: SSGZ1_0891.

[Pimeloyl-ACP biosynthesis, BioC-BioH pathway, malonyl-ACP => pimeloyl-ACP (module M00572, partly present)]
Step 1: Malonyl-[acyl-carrier protein] => Malonyl-[acp] methyl ester. Reaction R09543. No gene is listed for this step.
Step 2: Malonyl-[acp] methyl ester => 3-Ketoglutaryl-[acp] methyl ester. Malonyl-[acp] methyl ester + Malonyl-[acyl-carrier protein] <=> 3-Ketoglutaryl-[acp] methyl ester + CO2 + Acyl-carrier protein (R10115, EC 2.3.1.179). Catalysed by 3-oxoacyl-[acyl-carrier-protein] synthase II: SSGZ1_1622.
Step 3: 3-Ketoglutaryl-[acp] methyl ester => 3-Hydroxyglutaryl-[acp] methyl ester. 3-Ketoglutaryl-[acp] methyl ester + NADPH + H+ <=> 3-Hydroxyglutaryl-[acp] methyl ester + NADP+ (R10116, EC 1.1.1.100). Catalysed by 3-oxoacyl-[acyl-carrier protein] reductase: SSGZ1_1418, SSGZ1_1623.
Step 4: 3-Hydroxyglutaryl-[acp] methyl ester => Enoylglutaryl-[acp] methyl ester. 3-Hydroxyglutaryl-[acp] methyl ester <=> Enoylglutaryl-[acp] methyl ester + H2O (R10117, EC 4.2.1.59). Catalysed by 3-hydroxyacyl-[acyl-carrier-protein] dehydratase: SSGZ1_1620.
Step 5: Enoylglutaryl-[acp] methyl ester => Glutaryl-[acp] methyl ester. Reaction R10118. No gene is listed for this step.
Step 6: Glutaryl-[acp] methyl ester => 3-Ketopimeloyl-[acp] methyl ester. Glutaryl-[acp] methyl ester + Malonyl-[acyl-carrier protein] <=> 3-Ketopimeloyl-[acp] methyl ester + CO2 + Acyl-carrier protein (R10119, EC 2.3.1.179). Catalysed by 3-oxoacyl-[acyl-carrier-protein] synthase II: SSGZ1_1622.
Step 7: 3-Ketopimeloyl-[acp] methyl ester => 3-Hydroxypimeloyl-[acp] methyl ester. 3-Ketopimeloyl-[acp] methyl ester + NADPH + H+ <=> 3-Hydroxypimeloyl-[acp] methyl ester + NADP+ (R10120, EC 1.1.1.100). Catalysed by 3-oxoacyl-[acyl-carrier protein] reductase: SSGZ1_1418, SSGZ1_1623.
Step 8: 3-Hydroxypimeloyl-[acp] methyl ester => Enoylpimeloyl-[acp] methyl ester. 3-Hydroxypimeloyl-[acp] methyl ester <=> Enoylpimeloyl-[acp] methyl ester + H2O (R10121, EC 4.2.1.59). Catalysed by 3-hydroxyacyl-[acyl-carrier-protein] dehydratase: SSGZ1_1620.
Step 9: Enoylpimeloyl-[acp] methyl ester => Pimeloyl-[acyl-carrier protein] methyl ester. Reaction R10122. No gene is listed for this step.
Step 10: Pimeloyl-[acyl-carrier protein] methyl ester => Pimeloyl-[acyl-carrier protein]. Reaction R09725. No gene is listed for this step.

[Further reactions]
L-Glutamate => L-Glutamyl-tRNA(Glu). tRNA(Glu) + L-Glutamate + ATP <=> L-Glutamyl-tRNA(Glu) + Diphosphate + AMP (R05578, EC 6.1.1.24). Catalysed by nondiscriminating glutamyl-tRNA synthetase: SSGZ1_1839.
5-Amino-6-(5'-phospho-D-ribitylamino)uracil => 5-Amino-6-(1-D-ribitylamino)uracil. 5-Amino-6-(5'-phospho-D-ribitylamino)uracil + H2O <=> 5-Amino-6-(1-D-ribitylamino)uracil + Orthophosphate (R07280, EC 3.1.3.104). Catalysed by 5-amino-6-(5-phospho-D-ribitylamino)uracil phosphatase: SSGZ1_1602.
Riboflavin => FMN. ATP + Riboflavin <=> ADP + FMN (R00549, EC 2.7.1.26). Catalysed by riboflavin kinase / FMN adenylyltransferase: SSGZ1_0976.
FMN => FAD. ATP + FMN <=> Diphosphate + FAD (R00161, EC 2.7.7.2). Catalysed by riboflavin kinase / FMN adenylyltransferase: SSGZ1_0976.
Adenylyl-[sulfur-carrier protein] => Thiocarboxy-[sulfur-carrier protein]. [Enzyme]-S-sulfanylcysteine + Adenylyl-[sulfur-carrier protein] + Reduced acceptor <=> AMP + Thiocarboxy-[sulfur-carrier protein] + [Enzyme]-cysteine + Acceptor (R07461, EC 2.8.1.4). Catalysed by tRNA uracil 4-sulfurtransferase: SSGZ1_0763.
4-Amino-2-methyl-5-(phosphooxymethyl)pyrimidine => 4-Amino-5-hydroxymethyl-2-methylpyrimidine diphosphate. ATP + 4-Amino-2-methyl-5-(phosphooxymethyl)pyrimidine <=> ADP + 4-Amino-5-hydroxymethyl-2-methylpyrimidine diphosphate (R04509, EC 2.7.4.7). Catalysed by hydroxymethylpyrimidine/phosphomethylpyrimidine kinase: SSGZ1_0723.
4-Amino-5-hydroxymethyl-2-methylpyrimidine diphosphate + 2-(2-Carboxy-4-methylthiazol-5-yl)ethyl phosphate => Thiamin monophosphate. 4-Amino-5-hydroxymethyl-2-methylpyrimidine diphosphate + 2-(2-Carboxy-4-methylthiazol-5-yl)ethyl phosphate <=> Thiamin monophosphate + Diphosphate + CO2 (R10712, EC 2.5.1.3). Catalysed by thiamine-phosphate pyrophosphorylase: SSGZ1_0725.
1,4-Dihydroxy-2-naphthoate + all-trans-Polyprenyl diphosphate => Demethylmenaquinol. all-trans-Polyprenyl diphosphate + 1,4-Dihydroxy-2-naphthoate <=> Demethylmenaquinol + Diphosphate + CO2 (R10757, EC 2.5.1.74). Catalysed by 1,4-dihydroxy-2-naphthoate polyprenyltransferase: SSGZ1_1579.
Nicotinate D-ribonucleotide => Deamino-NAD+. ATP + Nicotinate D-ribonucleotide <=> Diphosphate + Deamino-NAD+ (R03005, EC 2.7.7.18). Catalysed by nicotinate-nucleotide adenylyltransferase: SSGZ1_0334.
Deamino-NAD+ => NAD+. ATP + Deamino-NAD+ + Ammonia <=> AMP + Diphosphate + NAD+ (R00189, EC 6.3.1.5). Catalysed by NAD+ synthase: SSGZ1_1505.
D-Fructose 6-phosphate => D-Mannose 6-phosphate. D-Mannose 6-phosphate <=> D-Fructose 6-phosphate (R00772, EC 5.3.1.8). Catalysed by mannose-6-phosphate isomerase: SSGZ1_1438.
7,8-Dihydroneopterin => 6-(Hydroxymethyl)-7,8-dihydropterin. 7,8-Dihydroneopterin <=> Glycolaldehyde + 6-(Hydroxymethyl)-7,8-dihydropterin (R03504, EC 4.1.2.25). Catalysed by 7,8-dihydroneopterin aldolase/epimerase/oxygenase: SSGZ1_1004.
6-(Hydroxymethyl)-7,8-dihydropterin => Dihydropteroate. 6-(Hydroxymethyl)-7,8-dihydropterin + 4-Aminobenzoate <=> Dihydropteroate + H2O (R03066, EC 2.5.1.15). Catalysed by dihydropteroate synthase: SSGZ1_1005.
6-Hydroxymethyl-7,8-dihydropterin diphosphate => Dihydropteroate. 6-Hydroxymethyl-7,8-dihydropterin diphosphate + 4-Aminobenzoate <=> Diphosphate + Dihydropteroate (R03067, EC 2.5.1.15). Catalysed by dihydropteroate synthase: SSGZ1_1005.
Dihydropteroate => Dihydrofolate. ATP + Dihydropteroate + L-Glutamate <=> ADP + Orthophosphate + Dihydrofolate (R02237, EC 6.3.2.12, 6.3.2.17). Catalysed by dihydrofolate synthase / folylpolyglutamate synthase: SSGZ1_0051, SSGZ1_0130.
Dihydrofolate <=> Tetrahydrofolate. Tetrahydrofolate + NAD+ <=> Dihydrofolate + NADH + H+ (R00936, EC 1.5.1.3). Catalysed by dihydrofolate reductase: SSGZ1_0816.
Dihydrofolate <=> Tetrahydrofolate. Tetrahydrofolate + NADP+ <=> Dihydrofolate + NADPH + H+ (R00939, EC 1.5.1.3). Catalysed by dihydrofolate reductase: SSGZ1_0816.
D-Glucose 1-phosphate => UDP-glucose. UTP + D-Glucose 1-phosphate <=> Diphosphate + UDP-glucose (R00289, EC 2.7.7.9). Catalysed by UTP--glucose-1-phosphate uridylyltransferase: SSGZ1_1852.
beta-D-Glucuronoside => D-Glucuronate. H2O + beta-D-Glucuronoside <=> D-Glucuronate + Alcohol (R01478, EC 3.2.1.31). Catalysed by beta-glucuronidase: SSGZ1_1023.
2-Oxo-3-hydroxy-4-phosphobutanoate <=> O-Phospho-4-hydroxy-L-threonine. O-Phospho-4-hydroxy-L-threonine + 2-Oxoglutarate <=> 2-Oxo-3-hydroxy-4-phosphobutanoate + L-Glutamate (R05085, EC 2.6.1.52). Catalysed by phosphoserine aminotransferase: SSGZ1_0655.
2-Dehydropantoate => (R)-Pantoate. (R)-Pantoate + NADP+ <=> 2-Dehydropantoate + NADPH + H+ (R02472, EC 1.1.1.169). Catalysed by 2-dehydropantoate 2-reductase: SSGZ1_1174.
Thiamine => Thiamin diphosphate. ATP + Thiamine <=> AMP + Thiamin diphosphate (R00619, EC 2.7.6.2). Catalysed by thiamine pyrophosphokinase: SSGZ1_1808.
L-Valine <=> 3-Methyl-2-oxobutanoic acid. L-Valine + 2-Oxoglutarate <=> 3-Methyl-2-oxobutanoic acid + L-Glutamate (R01214, EC 2.6.1.42). Catalysed by branched-chain amino acid aminotransferase: SSGZ1_0756.
Dihydrolipoylprotein => Enzyme N6-(dihydrolipoyl)lysine. Dihydrolipoylprotein + Lipoyl-carrier protein E2 <=> Glycine cleavage system H + Enzyme N6-(dihydrolipoyl)lysine (R12432, EC 2.3.1.204). Catalysed by lipoyl-[GcvH]:protein N-lipoyltransferase: SSGZ1_0278.
L-Glutamate => gamma-L-Glutamyl-L-cysteine. ATP + L-Glutamate + L-Cysteine <=> ADP + Orthophosphate + gamma-L-Glutamyl-L-cysteine (R00894, EC 6.3.2.2). Catalysed by glutamate---cysteine ligase: SSGZ1_1781.
Phylloquinone => Phylloquinol. Phylloquinone + NADH + H+ <=> Phylloquinol + NAD+ (R03816, EC 1.6.5.2). Catalysed by NAD(P)H dehydrogenase (quinone): SSGZ1_1452.
GTP => 7,8-Dihydroneopterin 3'-triphosphate. GTP + H2O <=> 7,8-Dihydroneopterin 3'-triphosphate + Formate (R00424, EC 3.5.4.16). Catalysed by GTP cyclohydrolase IA: SSGZ1_1006.
4-Methyl-5-(2-phosphooxyethyl)thiazole + 4-Amino-5-hydroxymethyl-2-methylpyrimidine diphosphate => Thiamin monophosphate. 4-Amino-5-hydroxymethyl-2-methylpyrimidine diphosphate + 4-Methyl-5-(2-phosphooxyethyl)thiazole <=> Diphosphate + Thiamin monophosphate (R03223, EC 2.5.1.3). Catalysed by thiamine-phosphate pyrophosphorylase: SSGZ1_0725.
Menaquinone => Menaquinol. Menaquinone + H+ + NADH <=> Menaquinol + NAD+ (R02964, EC 1.6.5.2). Catalysed by NAD(P)H dehydrogenase (quinone): SSGZ1_1452.
NAD+ => NADP+. ATP + NAD+ <=> ADP + NADP+ (R00104, EC 2.7.1.23). Catalysed by NAD+ kinase: SSGZ1_0936.
Dihydrofolate <=> Folate. Dihydrofolate + NAD+ <=> Folate + NADH + H+ (R02235, EC 1.5.1.3). Catalysed by dihydrofolate reductase: SSGZ1_0816.
Folate => Tetrahydrofolate. Tetrahydrofolate + 2 NAD+ <=> Folate + 2 NADH + 2 H+ (R00937, EC 1.5.1.3). Catalysed by dihydrofolate reductase: SSGZ1_0816.
Tetrahydrofolate <=> THF-L-glutamate. ATP + Tetrahydrofolate + L-Glutamate <=> ADP + Orthophosphate + THF-L-glutamate (R00942, EC 6.3.2.17). Catalysed by dihydrofolate synthase / folylpolyglutamate synthase: SSGZ1_0051, SSGZ1_0130.
Folate => Tetrahydrofolate. Tetrahydrofolate + 2 NADP+ <=> Folate + 2 NADPH + 2 H+ (R00940, EC 1.5.1.3). Catalysed by dihydrofolate reductase: SSGZ1_0816.
Dihydrofolate <=> Folate. Dihydrofolate + NADP+ <=> Folate + NADPH + H+ (R02236, EC 1.5.1.3). Catalysed by dihydrofolate reductase: SSGZ1_0816.
4-Amino-5-hydroxymethyl-2-methylpyrimidine => 4-Amino-2-methyl-5-(phosphooxymethyl)pyrimidine. ATP + 4-Amino-5-hydroxymethyl-2-methylpyrimidine <=> ADP + 4-Amino-2-methyl-5-(phosphooxymethyl)pyrimidine (R03471, EC 2.7.1.49). Catalysed by hydroxymethylpyrimidine/phosphomethylpyrimidine kinase: SSGZ1_0723.
5-(2-Hydroxyethyl)-4-methylthiazole => 4-Methyl-5-(2-phosphooxyethyl)thiazole. ATP + 5-(2-Hydroxyethyl)-4-methylthiazole <=> ADP + 4-Methyl-5-(2-phosphooxyethyl)thiazole (R04448, EC 2.7.1.50). Catalysed by hydroxyethylthiazole kinase: SSGZ1_0724.
Enzyme N6-(dihydrolipoyl)lysine <=> Enzyme N6-(lipoyl)lysine. Enzyme N6-(dihydrolipoyl)lysine + NAD+ <=> Enzyme N6-(lipoyl)lysine + NADH + H+ (R07618, EC 1.8.1.4). Catalysed by dihydrolipoyl dehydrogenase: SSGZ1_1655.
Pyridoxal <=> Pyridoxal phosphate. ATP + Pyridoxal <=> ADP + Pyridoxal phosphate (R00174, EC 2.7.1.35). Catalysed by pyridoxine kinase: SSGZ1_0287, SSGZ1_1411.
L-Methionine => S-Adenosyl-L-methionine. Orthophosphate + Diphosphate + S-Adenosyl-L-methionine <=> ATP + L-Methionine + H2O (R00177, EC 2.5.1.6). Catalysed by S-adenosylmethionine synthetase: SSGZ1_1453.
Nicotinate => Nicotinate D-ribonucleotide. Nicotinate D-ribonucleotide + Diphosphate + ADP + Orthophosphate <=> Nicotinate + 5-Phospho-alpha-D-ribose 1-diphosphate + ATP + H2O + H+ (R01724, EC 6.3.4.21). Catalysed by nicotinate phosphoribosyltransferase: SSGZ1_1504.
Pyridoxine <=> Pyridoxine phosphate. ATP + Pyridoxine <=> ADP + Pyridoxine phosphate (R01909, EC 2.7.1.35). Catalysed by pyridoxine kinase: SSGZ1_0287, SSGZ1_1411.
L-Cysteine => [Enzyme]-S-sulfanylcysteine. [Enzyme]-cysteine + L-Cysteine <=> [Enzyme]-S-sulfanylcysteine + L-Alanine (R07460, EC 2.8.1.7). Catalysed by cysteine desulfurase: SSGZ1_0762, SSGZ1_0940.
Octanoic acid => [Lipoyl-carrier protein E2]-N6-octanoyl-L-lysine. ATP + Octanoic acid + Lipoyl-carrier protein E2 <=> [Lipoyl-carrier protein E2]-N6-octanoyl-L-lysine + AMP + Diphosphate (R12429, EC 6.3.1.20). Catalysed by lipoate---protein ligase: SSGZ1_1652.
7,8-Dihydrobiopterin => Tetrahydrobiopterin. Tetrahydrobiopterin + NADP+ <=> 7,8-Dihydrobiopterin + NADPH + H+ (R11765, EC 1.5.1.3). Catalysed by dihydrofolate reductase: SSGZ1_0816.
THF-polyglutamate <=> THF-polyglutamate. ATP + THF-polyglutamate(n) + L-Glutamate <=> ADP + Orthophosphate + THF-polyglutamate(n+1) (R04241, EC 6.3.2.17). Catalysed by dihydrofolate synthase / folylpolyglutamate synthase: SSGZ1_0051, SSGZ1_0130.

[Other genes on the map]
SSGZ1_1003: putative 2-amino-4-hydroxy-6-hydroxymethylpteridine pyrophosphokinase [K00950; EC 2.7.6.3]

[Modules complete in this genome]
Adenine ribonucleotide biosynthesis, IMP => ADP,ATP (M00049)
Pyrimidine ribonucleotide biosynthesis, UMP => UDP/UTP,CDP/CTP (M00052)
C1-unit interconversion, prokaryotes (M00140)
Coenzyme A biosynthesis, pantothenate => CoA (M00120)
